Pathway: Biosynthesis of various siderophores - Bacillus thuringiensis HD-771
KEGG pathway bti00975
Organism: Bacillus thuringiensis HD-771 (Prokaryotes > Bacteria > Bacilli > Bacillus)
Genes are placed on KEGG's reference pathway by orthology. The organism may not use every step.
Class: Metabolism > Biosynthesis of other secondary metabolites

Petrobactin biosynthesis, spermidine => petrobactin (module M01060, complete in this genome):
1) 3-Dehydroshikimate => 3,4-Dihydroxybenzoate. 3-Dehydroshikimate <=> 3,4-Dihydroxybenzoate + H2O (R01627, EC 4.2.1.118). Catalysed by 3-dehydroshikimate dehydratase: BTG_10030.
2) 3,4-Dihydroxybenzoate => (3,4-Dihydroxybenzoyl)adenylate. ATP + 3,4-Dihydroxybenzoate <=> Diphosphate + (3,4-Dihydroxybenzoyl)adenylate (R12576, EC 6.2.1.62). Catalysed by 3,4-dihydroxybenzoate---[aryl-carrier protein] ligase: BTG_10045.
3) (3,4-Dihydroxybenzoyl)adenylate => 3,4-Dihydroxybenzoyl-[aryl-carrier protein]. (3,4-Dihydroxybenzoyl)adenylate + Aryl-carrier protein <=> AMP + 3,4-Dihydroxybenzoyl-[aryl-carrier protein] (R12577, EC 6.2.1.62). Catalysed by 3,4-dihydroxybenzoate---[aryl-carrier protein] ligase: BTG_10045.
4) New starting compound: Spermidine + Citrate => N-Citryl-spermidine. Spermidine + Citrate + ATP <=> N-Citryl-spermidine + AMP + Diphosphate (R12596, EC 6.3.2.-). Catalysed by spermidine-citrate ligase: BTG_10055.
5) N-Citryl-spermidine => N8,N'8-Citryl-bis(spermidine). N-Citryl-spermidine + Spermidine + ATP <=> N8,N'8-Citryl-bis(spermidine) + AMP + Diphosphate (R12598, EC 6.3.2.-). Catalysed by 3,4-dihydroxybenzoyl-citryl-spermidine/N-citryl-spermidine--spermidine ligase: BTG_10050.
6) N8,N'8-Citryl-bis(spermidine) => N1-(3,4-Dihydroxybenzoyl)-N8,N'8-citryl-bis(spermidine). N8,N'8-Citryl-bis(spermidine) + 3,4-Dihydroxybenzoyl-[aryl-carrier protein] <=> N1-(3,4-Dihydroxybenzoyl)-N8,N'8-citryl-bis(spermidine) + Aryl-carrier protein (R12600). Catalysed by petrobactin synthase: BTG_10035.
7) From the product of step 4: N-Citryl-spermidine + 3,4-Dihydroxybenzoyl-[aryl-carrier protein] => N1-(3,4-Dihydroxybenzoyl)-N8-citryl spermidine. N-Citryl-spermidine + 3,4-Dihydroxybenzoyl-[aryl-carrier protein] <=> N1-(3,4-Dihydroxybenzoyl)-N8-citryl spermidine + Aryl-carrier protein (R12597). Catalysed by petrobactin synthase: BTG_10035.
8) N1-(3,4-Dihydroxybenzoyl)-N8-citryl spermidine => N1-(3,4-Dihydroxybenzoyl)-N8,N'8-citryl-bis(spermidine). N1-(3,4-Dihydroxybenzoyl)-N8-citryl spermidine + Spermidine + ATP <=> N1-(3,4-Dihydroxybenzoyl)-N8,N'8-citryl-bis(spermidine) + AMP + Diphosphate (R12599, EC 6.3.2.-). Catalysed by 3,4-dihydroxybenzoyl-citryl-spermidine/N-citryl-spermidine--spermidine ligase: BTG_10050.
9) N1-(3,4-Dihydroxybenzoyl)-N8,N'8-citryl-bis(spermidine) => Petrobactin. N1-(3,4-Dihydroxybenzoyl)-N8,N'8-citryl-bis(spermidine) + 3,4-Dihydroxybenzoyl-[aryl-carrier protein] <=> Petrobactin + Aryl-carrier protein (R12601). Catalysed by petrobactin synthase: BTG_10035.

Other genes on the map:
- BTG_10040: aryl carrier protein AsbD [K24111]

Modules complete in this genome:
- Petrobactin biosynthesis, spermidine => petrobactin (M01060)
